Lactobacillus delbrueckii subsp. bulgaricus ND02 (Tjmoutinho/Lactobacillus): Atrazine degradation
Organism: Lactobacillus delbrueckii subsp. bulgaricus ND02
4 reactions and 3 genes.
The model file names no subsystems; reactions are grouped by the subsystem or pathway that their identifiers have in BiGG, VMH, KEGG or MetaCyc, so a group may be only a fragment of its pathway.

1. rxn04779 (rxn04779_c), EC 3.5.4.-
   H2O + H+ + Cyromazine ⇌ NH3 + N-Cyclopropylammeline  (cytosol)
   Genes: 767455_._3_._peg_._282

2. rxn04780 (rxn04780_c), EC 3.5.4.-
   H2O + H+ + N-Cyclopropylammeline ⇌ NH3 + N-Cyclopropylammelide  (cytosol)
   Genes: 767455_._3_._peg_._282

3. rxn04781 (rxn04781_c), EC 3.5.4.-
   H2O + H+ + N-Cyclopropylammelide ⇌ Cyanuric acid + Cyclopropylamine  (cytosol)
   Genes: 767455_._3_._peg_._282

4. biuret amidohydrolase (rxn03849_c), EC 3.5.1.84
   H2O + Biuret ⇌ NH3 + Allophanate  (cytosol)
   Genes: 767455_._3_._peg_._698 or 767455_._3_._peg_._73